One subsystem of L_lactis_310 (DriesClose/Validation-PaRMMoSaHN), a genome-scale metabolic model of an organism or community that the file does not name: 4 reactions and 2 genes.

- Homocysteine + 5-Methyltetrahydropteroyltri-L-glutamate → L-Methionine + Tetrahydropteroyltri-L-glutamate in the cytosol. 5-Methyltetrahydropteroyltri-L-glutamate:L-homocysteine S-methyltransferase (EC 2.1.1.14), encoded by MAHDIM_07165.
- H2O + ATP + L-Methionine → PPi + Phosphate + H+ + S-Adenosyl-L-methionine in the cytosol. ATP:L-methionine S-adenosyltransferase (EC 2.5.1.6, 2.4.2.13), encoded by MAHDIM_11030.
- 5-Methyltetrahydropteroyltri-L-glutamate + Selenohomocysteine ⇌ Tetrahydropteroyltri-L-glutamate + Selenomethionine in the cytosol. 5-methyltetrahydropteroyltri-L-glutamate:L-selenohomocysteine Se-methyltransferase (EC 2.1.1.14), encoded by MAHDIM_07165.
- H2O + ATP + Selenomethionine → PPi + Phosphate + H+ + Se-Adenosylselenomethionine in the cytosol. ATP:L-selenomethione S-adenosyltransferase (EC 2.5.1.6, 2.4.2.13), encoded by MAHDIM_11030.

Genes: MAHDIM_11030, MAHDIM_07165

Subsystem: S-adenosyl-L-methionine cycle II